Folate biosynthesis in Limosilactobacillus fermentum ATCC 14931
Subsystem of Lactobacillus fermentum ATCC 14931 (Tjmoutinho/Lactobacillus), a genome-scale metabolic model of Limosilactobacillus fermentum ATCC 14931. It holds 10 reactions and 7 genes.
The model file names no subsystems; reactions are grouped by the subsystem or pathway that their identifiers have in BiGG, VMH, KEGG or MetaCyc, so a group may be only a fragment of its pathway.

reaction | equation | compartment | EC | gene rule | PMID
rxn02504_c: 2-amino-4-hydroxy-6-(D-erythro-1,2,3-trihydroxypropyl)-7,8-dihydropteridine glycolaldehyde-lyase | Dihydroneopterin <-> Glycolaldehyde + 6-hydroxymethyl dihydropterin | cytosol | 4.1.2.25 | 525325_._3_._peg_._1355 | -
rxn02503_c: ATP:2-amino-4-hydroxy-6-hydroxymethyl-7,8-dihydropteridine 6'-pyrophosphotransferase | ATP + 6-hydroxymethyl dihydropterin <-> AMP + H+ + 2-Amino-4-hydroxy-6-hydroxymethyl-7-8-dihydropteridinediphosphate | cytosol | 2.7.6.3 | 525325_._3_._peg_._1356 | -
rxn02201_c: 2-amino-4-hydroxy-6-hydroxymethyl-7,8-dihydropteridine-diphosphate:4-aminobenzoate 2-amino-4-hydroxydihydropteridine-6-methenyltransferase | ABEE + 2-Amino-4-hydroxy-6-hydroxymethyl-7-8-dihydropteridinediphosphate -> PPi + H+ + Dihydropteroate | cytosol | 2.5.1.15 | 525325_._3_._peg_._1360 or 525325_._3_._peg_._1244 | -
rxn02200_c: 2-amino-4-hydroxy-6-hydroxymethyl-7,8-dihydropteridine:4-aminobenzoate 2-amino-4-hydroxydihydropteridine-6-methenyltransferase | ABEE + 6-hydroxymethyl dihydropterin <-> H2O + Dihydropteroate | cytosol | 2.5.1.15 | 525325_._3_._peg_._1360 or 525325_._3_._peg_._1244 | -
rxn01603_c: 7,8-dihydropteroate:L-glutamate ligase (ADP-forming) | ATP + L-Glutamate + Dihydropteroate -> ADP + Phosphate + H+ + Dihydrofolate | cytosol | 6.3.2.12, 6.3.2.17 | (525325_._3_._peg_._1358 or 525325_._3_._peg_._915) and (525325_._3_._peg_._1358 or 525325_._3_._peg_._915) | -
rxn00302_c: GTP 8,9-hydrolase | H2O + GTP -> Formamidopyrimidine nucleoside triphosphate | cytosol | 3.5.4.16 | 525325_._3_._peg_._1357 | -
rxn03419_c: formamidopyrimidine nucleoside triphosphate amidohydrolase | H2O + Formamidopyrimidine nucleoside triphosphate <-> Formate + H+ + 2,5-Diaminopyrimidine nucleoside triphosphate | cytosol | 3.5.4.16 | 525325_._3_._peg_._1357 | -
rxn03421_c: 2,5-Diaminopyrimidine nucleoside triphosphate mutase | 2,5-Diaminopyrimidine nucleoside triphosphate <-> 2,5-Diamino-6-(5'-triphosphoryl-3',4'-trihydroxy-2'-oxopentyl)- amino-4-oxopyrimidine | cytosol | 3.5.4.16 | 525325_._3_._peg_._1357 | -
rxn03174_c: 2-Amino-4-hydroxy-6-(erythro-1,2,3-trihydroxypropyl) dihydropteridine triphosphate hydrolase | 2,5-Diamino-6-(5'-triphosphoryl-3',4'-trihydroxy-2'-oxopentyl)- amino-4-oxopyrimidine -> H2O + 7,8-Dihydroneopterin 3'-triphosphate | cytosol | 3.5.4.16 | 525325_._3_._peg_._1357 | -
rxn00689_c: Tetrahydrofolate:L-glutamate gamma-ligase (ADP-forming) | ATP + L-Glutamate + Tetrahydrofolate -> ADP + Phosphate + H+ + THF-L-glutamate | cytosol | 6.3.2.17 | (525325_._3_._peg_._1358 or 525325_._3_._peg_._915) and (525325_._3_._peg_._1358 or 525325_._3_._peg_._915) | -